Propanoate metabolism in Capnocytophaga sputigena
Subsystem of 1019.4 (emmamglass/ProbioticsAndWomensHealth), a genome-scale metabolic model of Capnocytophaga sputigena. It holds 3 reactions and 4 genes.
The model file names no subsystems; reactions are grouped by the subsystem or pathway that their identifiers have in BiGG, VMH, KEGG or MetaCyc, so a group may be only a fragment of its pathway.
Identifiers like cspu:CGC55_01650 are KEGG genes, often of other species, which seem to stand in for this genome's matching genes.

reaction | equation | compartment | EC | gene rule | PMID
ATP:propanoate phosphotransferase | Propionate + ATP <=> Propionyl phosphate + ADP | cytosol | 2.7.2.1, 2.7.2.15 | cspu:CGC55_01650 or achr:C2U31_11105 | -
PTAALT-RXN | Propionyl-CoA + Phosphate <=> CoA + Propionyl phosphate | cytosol | 2.3.1.-, 2.3.1.222, 2.3.1.8 | cspu:CGC55_01645 | -
1-Aminocyclopropane-1-Carboxylate Deaminase | 1-Aminocyclopropane-1-carboxylate + H2O <=> NH3 + 2-Oxobutyrate | cytosol | 3.5.99.7, 4.1.99.4- | cspu:CGC55_09905 | -